One subsystem of AGORA2 Helicobacter pylori 51, a genome-scale metabolic model of Helicobacter pylori 51, version 2.01: 3 reactions and 4 genes.
Reactions are grouped by the subsystem they have in other AGORA2 strains.

1. Aminobutyraldehyde Dehydrogenase, EC 1.2.1.-, 1.2.1.19, 1.2.1.3
   4-Aminobutanal + H2O + NAD+ -> 4-Aminobutanoate + 2 H+ + NADH  (cytoplasm)
   Genes: WP_000860914.1 or KHP_RS05765

2. Aspartate 1-Decarboxylase, EC 4.1.1.11, 4.1.1.15
   L-aspartate + H+ -> beta-alanine + CO2  (cytoplasm)
   Genes: 290847.5.1364.peg

3. beta-Alanyl-N(pai)-methyl-L-histidine hydrolase
   Anserine + H2O <-> 3-Methylhistidine + beta-alanine  (cytoplasm)
   Genes: KHP_RS02125

Subsystem: Beta-alanine metabolism